4-hydroxyphenylacetate degradation in an organism or community that the file does not name
Subsystem of GCA_000026225.1 (dienerlab/2026_strain_course), a genome-scale metabolic model of an organism or community that the file does not name. It holds 17 reactions and 12 genes.

1. 4-hydroxyphenylacetate,NADH:oxygen oxidoreductase (3-hydroxylating), EC 1.14.14.9
   H+ + O2 + NADH + 4-Hydroxyphenylacetate → H2O + NAD + Homoprotocatechuate  (cytosol)
   Genes: CU928158_2_2921

2. 3,4-Dihydroxyphenylacetate:oxygen 2,3-oxidoreductase (decyclizing), EC 1.13.11.15
   O2 + Homoprotocatechuate → H+ + 5-Carboxymethyl-2-hydroxymuconic semialdehyde  (cytosol)
   Genes: CU928158_2_2915

3. 5-carboxymethyl-2-hydroxymuconic-semialdehyde:NAD+ oxidoreductase, EC 1.2.1.60
   H2O + NAD + 5-Carboxymethyl-2-hydroxymuconic semialdehyde ⇌ 2 H+ + NADH + 5-Carboxymethyl-2-hydroxymuconate  (cytosol)
   Genes: CU928158_2_1428 or CU928158_2_1459 or CU928158_2_1518 or CU928158_2_2914 or CU928158_2_3404 or CU928158_2_382

4. 5-Carboxymethyl-2-hydroxymuconate delta2,delta4-2-oxo,delta3-isomerase, EC 5.3.3.10
   5-Carboxymethyl-2-hydroxymuconate ⇌ 5-Carboxy-2-oxohept-3-enedioate  (cytosol)

5. 5-Oxopent-3-ene-1,2,5-tricarboxylate carboxy-lyase, EC 4.1.1.68
   H+ + 5-Carboxy-2-oxohept-3-enedioate → CO2 + 2-Oxohept-3-enedioate  (cytosol)
   Genes: CU928158_2_2913

6. rxn02882, EC 4.2.1.163
   H2O + 2-Oxohept-3-enedioate ⇌ 4-Hydroxy-2-ketopimelate  (cytosol)
   Genes: CU928158_2_2917

7. 4-hydroxy-2-oxo-heptandioate succinate semialdehyde-lyase (pyruvate-forming), EC 4.1.2.52
   4-Hydroxy-2-ketopimelate ⇌ Pyruvate + 4-Oxobutanoate  (cytosol)
   Genes: CU928158_2_2918 or CU928158_2_4134

8. Succinate-semialdehyde:NADP+ oxidoreductase, EC 1.2.1.79
   H2O + NADP + 4-Oxobutanoate → 2 H+ + NADPH + Succinate  (cytosol)
   Genes: CU928158_2_1428 or CU928158_2_1459 or CU928158_2_1518 or CU928158_2_2914 or CU928158_2_3404 or CU928158_2_382

9. 5-Oxopent-3-ene-1,2,5-tricarboxylate carboxy-lyase, EC 4.1.1.68
   H+ + 5-Carboxy-2-oxohept-3-enedioate → CO2 + 2-Hydroxyhepta-2,4-dienedioate  (cytosol)
   Genes: CU928158_2_2913

10. rxn03347, EC 4.2.1.163
   H2O + 2-Hydroxyhepta-2,4-dienedioate → 4-Hydroxy-2-ketopimelate  (cytosol)
   Genes: CU928158_2_2917

11. 2,4-dihydroxyhept-2-enedioate hydro-lyase, EC 4.2.1.163
   H2O + 2-Hydroxyhepta-2,4-dienedioate ⇌ 2,4-Dihydroxyhept-2-enedioate  (cytosol)
   Genes: CU928158_2_2917

12. rxn01203, EC 4.1.2.52
   2,4-Dihydroxyhept-2-enedioate → Pyruvate + 4-Oxobutanoate  (cytosol)
   Genes: CU928158_2_2918 or CU928158_2_4134

13. rxn02883, EC 4.2.1.163
   2,4-Dihydroxyhept-2-enedioate → H2O + 2-Oxohept-3-enedioate  (cytosol)
   Genes: CU928158_2_2917

14. 3-Hydroxyphenylacetate,NADH:oxygen oxidoreductase (3-hydroxylating), EC 1.14.14.9
   H+ + O2 + NADH + 3-Hydroxyphenylacetate → H2O + NAD + Homoprotocatechuate  (cytosol)
   Genes: CU928158_2_2921

15. 4-Carboxy-2-oxo-3-hexenedioate delta2,delta4-2-oxo,delta3-isomerase, EC 5.3.3.10
   4-Carboxy-2-oxo-3-hexenedioate ⇌ 4-Carboxy-2-hydroxyhexa-2,4-dienedioate  (cytosol)

16. rxn07630, EC 5.3.3.10
   4-Oxalomesaconate ⇌ 4-Carboxy-2-hydroxyhexa-2,4-dienedioate  (cytosol)

17. 4-oxalmesaconate isomerase, EC 5.3.3.10
   4-oxalomesaconate (keto form) ⇌ 4-Carboxy-2-hydroxyhexa-2,4-dienedioate  (cytosol)

Genes: CU928158_2_1428, CU928158_2_1459, CU928158_2_1518, CU928158_2_2914, CU928158_2_3404, CU928158_2_382, CU928158_2_2918, CU928158_2_4134, CU928158_2_2921, CU928158_2_2915, CU928158_2_2917, CU928158_2_2913